Cardiolipin Biosynthesis CL(13:0/a-21:0/a-21:0/i-21:0) (SMP0271350)

Organism: Mus musculus
Category: Metabolite Pathway / Metabolic

Summary
Cardiolipin (CL) is an important component of the inner mitochondrial membrane where it constitutes about 20% of the total lipid composition. It is essential for the optimal function of numerous enzymes that are involved in mitochondrial energy metabolism (Wikipedia). Cardiolipin biosynthesis occurs mainly in the mitochondria, but there also exists an alternative synthesis route for CDP-diacylglycerol that takes place in the endoplasmic reticulum. This second route may supplement this pathway. All membrane-localized enzymes are coloured dark green in the image. First, dihydroxyacetone phosphate (or glycerone phosphate) from glycolysis is used by the cytosolic enzyme glycerol-3-phosphate dehydrogenase [NAD(+)] to synthesize sn-glycerol 3-phosphate. Second, the mitochondrial outer membrane enzyme glycerol-3-phosphate acyltransferase esterifies an acyl-group to the sn-1 position of sn-glycerol 3-phosphate to form 1-acyl-sn-glycerol 3-phosphate (lysophosphatidic acid or LPA). Third, the enzyme 1-acyl-sn-glycerol-3-phosphate acyltransferase converts LPA into phosphatidic acid (PA or 1,2-diacyl-sn-glycerol 3-phosphate) by esterifying an acyl-group to the sn-2 position of the glycerol backbone. PA is then transferred to the inner mitochondrial membrane to continue cardiolipin synthesis. Fourth, magnesium-dependent phosphatidate cytidylyltransferase catalyzes the conversion of PA into CDP-diacylglycerol. Fifth, CDP-diacylglycerol--glycerol-3-phosphate 3-phosphatidyltransferase synthesizes phosphatidylglycerophosphate (PGP). Sixth, phosphatidylglycerophosphatase and protein-tyrosine phosphatase dephosphorylates PGP to form phosphatidylglycerol (PG). Last, cardiolipin synthase catalyzes the synthesis of cardiolipin by transferring a phosphatidyl group from a second CDP-diacylglycerol to PG. It requires a divalent metal cation cofactor.

Reactions among these elements
1. Dihydroxyacetone phosphate + NADH => Glycerol 3-phosphate + NAD; catalyst: Glycerol-3-phosphate dehydrogenase [NAD(+)], cytoplasmic (Gpd1)

Proteins
Glycerol-3-phosphate dehydrogenase [NAD(+)], cytoplasmic (Gpd1, P13707); Glycerol-3-phosphate dehydrogenase [NAD(+)], cytoplasmic (Gpd1, Q5DTS5); 1-Acyl-sn-glycerol-3-phosphate acyltransferase epsilon (Agpat5, Q9D1E8); 1-acyl-sn-glycerol-3-phosphate acyltransferase epsilon (Agpat5, Q8CGN6); Phosphatidate cytidylyltransferase 2 (Cds2, Q99L43); Phosphatidate cytidylyltransferase 2 (Cds2, Q6NSU1); CDP-diacylglycerol--glycerol-3-phosphate 3-phosphatidyltransferase, mitochondrial (Pgs1, Q8BHF7); CDP-diacylglycerol--glycerol-3-phosphate 3-phosphatidyltransferase, mitochondrial (Pgs1, Q8R4R7); Phosphatidylglycerophosphatase and protein-tyrosine phosphatase 1 (Ptpmt1, Q66GT5); Phosphatidylglycerophosphatase and protein-tyrosine phosphatase 1 (Ptpmt1, Q9D622); Glycerol-3-phosphate acyltransferase; Cardiolipin synthase

Genes in the diagram
Gpam, Crls1

Metabolites
Anteisoheneicosanoyl-CoA; CDP-DG(a-21:0/i-21:0); Coenzyme A; Cytidine monophosphate; Cytidine triphosphate; Dihydroxyacetone phosphate; Glycerol 3-phosphate; Hydrogen Ion; NAD; NADH; PG(16:0/16:0); Phosphate; Pyrophosphate; Tridecanoyl-CoA; Water

References
PMID 3027100, PMID 3755721, PMID 3015943, PMID 1721057, PMID 16682971, PMID 16141072